One subsystem of SRR9221913.asm1 (Gibbons-Lab/2021_microbiome_course_data), a genome-scale metabolic model of an organism or community that the file does not name: 14 reactions and 15 genes.
The model file names no subsystems; reactions are grouped by the subsystem or pathway that their identifiers have in BiGG, VMH, KEGG or MetaCyc, so a group may be only a fragment of its pathway.

- Allantoate + H2O ⇌ (-)-Ureidoglycolate + Urea in the cytosol. Allantoate amidinohydrolase  reversible (EC 3.5.3.4), no gene assigned. Rhea 11016, 11017; KEGG R02422; MetaNetX MNXR95767.
- ATP + Alpha-D-Ribose 5-phosphate ⇌ AMP + H+ + 5-Phospho-alpha-D-ribose 1-diphosphate in the cytosol. Phosphoribosylpyrophosphate synthetase (EC 2.7.6.1), encoded by k141_15_12 or k141_49_22. MetaNetX MNXR103215.
- ATP + 5-Phospho-alpha-D-ribose 1-diphosphate → Diphosphate + 1-(5-Phosphoribosyl)-ATP in the cytosol. ATP phosphoribosyltransferase (EC 2.4.2.17), encoded by k141_53_63 or (k141_53_62 and k141_53_63). Rhea 18473, 18474; KEGG R01071; MetaNetX MNXR96132.
- H2O + 1-(5-Phosphoribosyl)-ATP → H+ + Diphosphate + 1-(5-Phosphoribosyl)-AMP in the cytosol. Phosphoribosyl-ATP pyrophosphatase (EC 3.6.1.31), encoded by k141_52_335 or k141_53_64 or k141_53_70. Rhea 22828, 22829; KEGG R04035; MetaNetX MNXR103155.
- H2O + 1-(5-Phosphoribosyl)-AMP → 1-(5-Phosphoribosyl)-5-[(5-phosphoribosylamino)methylideneamino]imidazole-4-carboxamide in the cytosol. Phosphoribosyl-AMP cyclohydrolase (EC 3.5.4.19), encoded by k141_53_64 or k141_53_70. Rhea 20049, 20050; KEGG R04037; MetaNetX MNXR103154.
- 1-(5-Phosphoribosyl)-5-[(5-phosphoribosylamino)methylideneamino]imidazole-4-carboxamide ⇌ 5-[(5-phospho-1-deoxyribulos-1-ylamino)methylideneamino]-1-(5-phosphoribosyl)imidazole-4-carboxamide in the cytosol. 1-(5-phosphoribosyl)-5-[(5-phosphoribosylamino)methylideneamino)imidazole-4-carboxamide isomerase (EC 5.3.1.16), encoded by k141_53_68. Rhea 15469, 15470; KEGG R04640; MetaNetX MNXR103169.
- L-Glutamine + 5-[(5-phospho-1-deoxyribulos-1-ylamino)methylideneamino]-1-(5-phosphoribosyl)imidazole-4-carboxamide → 5-Amino-1-(5-Phospho-D-ribosyl)imidazole-4-carboxamide + D-erythro-1-(Imidazol-4-yl)glycerol 3-phosphate + L-Glutamate + H+ in the cytosol. Imidazole-glycerol-3-phosphate synthase (EC 2.4.2.-, 4.1.3.-), encoded by k141_53_67 or k141_53_69 or (k141_53_67 and k141_53_69). Rhea 24793, 24794; KEGG R04558; MetaNetX MNXR100811.
- D-erythro-1-(Imidazol-4-yl)glycerol 3-phosphate → H2O + 3-(Imidazol-4-yl)-2-oxopropyl phosphate in the cytosol. Imidazoleglycerol-phosphate dehydratase (EC 4.2.1.19), encoded by k141_53_66. Rhea 11040, 11041; KEGG R03457; MetaNetX MNXR100813.
- L-Glutamate + 3-(Imidazol-4-yl)-2-oxopropyl phosphate → 2-Oxoglutarate + L-Histidinol phosphate in the cytosol. Histidinol-phosphate transaminase (EC 2.6.1.9), encoded by k141_39_65 or k141_42_39 or k141_53_65 or (k141_53_65 and k141_53_67). Rhea 23744, 23745; KEGG R03243; MetaNetX MNXR95852.
- H2O + L-Histidinol phosphate → L-Histidinol + Phosphate in the cytosol. Histidinol-phosphatase (EC 3.1.3.15), encoded by k141_26_124 or k141_53_66. Rhea 14465, 14466; KEGG R03013; MetaNetX MNXR100642.
- H2O + L-Histidinol + 2 NAD+ → 3 H+ + L-Histidine + 2 NADH in the cytosol. Histidinol dehydrogenase, cytosol (EC 1.1.1.23), encoded by k141_53_64. Rhea 20641, 20642; KEGG R01158; MetaNetX MNXR100587.
- H2O + L-Histidinol + 2 NAD+ → 3 H+ + L-Histidine + 2 NADH in the cytosol. Histidinol dehydrogenase (EC 1.1.1.23), encoded by k141_53_64. Rhea 20641, 20642; KEGG R01158; MetaNetX MNXR100587.
- L-Histidinol + NAD+ ⇌ H+ + L-histidinal + NADH in the cytosol. Histidinol dehydrogenase step (Histidinal forming), encoded by k141_53_64.
- H2O + L-histidinal + NAD+ → 2 H+ + L-Histidine + NADH in the cytosol. Histidinol dehydrogenase (histidine forming), encoded by k141_53_64.

Genes: k141_53_63, k141_53_62, k141_53_64, k141_26_124, k141_53_66, k141_39_65, k141_42_39, k141_53_65, k141_53_67, k141_53_69, k141_53_70, k141_52_335, k141_53_68, k141_15_12, k141_49_22

Subsystem: Histidine metabolism